Cardiolipin Biosynthesis CL(18:1(9Z)/16:1(9Z)/16:1(9Z)/16:1(9Z)) (SMP0214250)

Organism: Homo sapiens
Category: Metabolic

Reactions among these elements
1. Dihydroxyacetone phosphate + NADH => Glycerol 3-phosphate + NAD; enzyme: Glycerol-3-phosphate dehydrogenase [NAD(+)], cytoplasmic (GPD1)
2. Oleoyl-CoA + Glycerol 3-phosphate => Coenzyme A + LysoPA(18:1(9Z)/0:0); enzyme: Glycerol-3-phosphate acyltransferase (GPAM), glycerol-3-phosphate acyltransferase
3. LysoPA(18:1(9Z)/0:0) + Palmitoleyl-CoA => PA(18:1(9Z)/16:1(9Z)) + Coenzyme A; enzyme: 1-Acyl-sn-glycerol-3-phosphate acyltransferase epsilon (AGPAT5)
4. Cytidine triphosphate + PA(18:1(9Z)/16:1(9Z)) => Pyrophosphate + CDP-DG(18:1(9Z)/16:1(9Z)); enzyme: Phosphatidate cytidylyltransferase 2 (CDS2)
5. CDP-DG(18:1(9Z)/16:1(9Z)) + Glycerol 3-phosphate => PGP(18:1(9Z)/16:1(9Z)) + Cytidine monophosphate; enzyme: CDP-diacylglycerol--glycerol-3-phosphate 3-phosphatidyltransferase, mitochondrial (PGS1)

Proteins
Glycerol-3-phosphate dehydrogenase [NAD(+)], cytoplasmic (GPD1, P21695); 1-Acyl-sn-glycerol-3-phosphate acyltransferase epsilon (AGPAT5, Q9NUQ2); Phosphatidate cytidylyltransferase 2 (CDS2, O95674); CDP-diacylglycerol--glycerol-3-phosphate 3-phosphatidyltransferase, mitochondrial (PGS1, Q32NB8); Phosphatidylglycerophosphatase and protein-tyrosine phosphatase 1 (PTPMT1, Q8WUK0); Cardiolipin synthase (CRLS1, Q9UJA2); Glycerol-3-phosphate acyltransferase

Genes in the diagram
GPAM

Metabolites
CDP-DG(16:1(9Z)/16:1(9Z)); CDP-DG(18:1(9Z)/16:1(9Z)); Coenzyme A; Cytidine monophosphate; Cytidine triphosphate; Dihydroxyacetone phosphate; Glycerol 3-phosphate; Hydrogen Ion; LysoPA(18:1(9Z)/0:0); NAD; NADH; Oleoyl-CoA; PA(18:1(9Z)/16:1(9Z)); Palmitoleyl-CoA; PG(16:0/16:0); PGP(18:1(9Z)/16:1(9Z)); Phosphate; Pyrophosphate; Water

Description
Cardiolipin (CL) is an important component of the inner mitochondrial membrane where it constitutes about 20% of the total lipid composition. It is essential for the optimal function of numerous enzymes that are involved in mitochondrial energy metabolism (Wikipedia). Cardiolipin biosynthesis occurs mainly in the mitochondria, but there also exists an alternative synthesis route for CDP-diacylglycerol that takes place in the endoplasmic reticulum. This second route may supplement this pathway. All membrane-localized enzymes are coloured dark green in the image. First, dihydroxyacetone phosphate (or glycerone phosphate) from glycolysis is used by the cytosolic enzyme glycerol-3-phosphate dehydrogenase [NAD(+)] to synthesize sn-glycerol 3-phosphate. Second, the mitochondrial outer membrane enzyme glycerol-3-phosphate acyltransferase esterifies an acyl-group to the sn-1 position of sn-glycerol 3-phosphate to form 1-acyl-sn-glycerol 3-phosphate (lysophosphatidic acid or LPA). Third, the enzyme 1-acyl-sn-glycerol-3-phosphate acyltransferase converts LPA into phosphatidic acid (PA or 1,2-diacyl-sn-glycerol 3-phosphate) by esterifying an acyl-group to the sn-2 position of the glycerol backbone. PA is then transferred to the inner mitochondrial membrane to continue cardiolipin synthesis. Fourth, magnesium-dependent phosphatidate cytidylyltransferase catalyzes the conversion of PA into CDP-diacylglycerol. Fifth, CDP-diacylglycerol--glycerol-3-phosphate 3-phosphatidyltransferase synthesizes phosphatidylglycerophosphate (PGP). Sixth, phosphatidylglycerophosphatase and protein-tyrosine phosphatase dephosphorylates PGP to form phosphatidylglycerol (PG). Last, cardiolipin synthase catalyzes the synthesis of cardiolipin by transferring a phosphatidyl group from a second CDP-diacylglycerol to PG. It requires a divalent metal cation cofactor.

References
PMID 16678169, PMID 21173190, PMID 22409430, PMID 16460752, PMID 24549054, PMID 7772607, PMID 14702039, PMID 17974005